AGORA2 Streptococcus pneumoniae GA02506: Lysine metabolism
Organism: Streptococcus pneumoniae GA02506
8 reactions and 7 genes.

reaction | equation | compartment | EC | gene rule | PMID
4HTHDS: 4-hydroxy-tetrahydrodipicolinate synthase | L-Aspartate 4-semialdehyde + Pyruvate <-> 4-hydroxy-tetrahydrodipicolinate + H2O + H+ | cytosol | - | 1069626.3.954.peg | -
4HTHDR: 4-hydroxy-tetrahydrodipicolinate reductase | 4-hydroxy-tetrahydrodipicolinate + H+ + NADH <-> H2O + NAD+ + 2,3,4,5-Tetrahydrodipicolinate | cytosol | - | 1069626.3.1427.peg | -
26DAPLLATi: L,L-diaminopimelate aminotransferase (irreversible) | L-glutamate + H2O + H+ + 2,3,4,5-Tetrahydrodipicolinate -> LL-2,6-Diaminoheptanedioate + 2-Oxoglutarate | cytosol | - | 1069626.3.1954.peg | -
ACEDIPIT: Acetyl-L,L-diaminopimelate aminotransferase | 2-Oxoglutarate + N6-Acetyl-LL-2,6-diaminoheptanedioate <-> N Acetyl L 2 amino 6 oxopimelate + L-glutamate | cytosol | 2.6.1.- | 1069626.3.1953.peg | -
L2A6OD2s: 2,3,4,5-Tetrahydrodipicolinate conversion to L-2-Amino-6-oxopimelate (spontaneous) | H2O + H+ + 2,3,4,5-Tetrahydrodipicolinate -> L-2-Amino-6-oxopimelate | cytosol | - | - | -
DAPDAi: N-acetyl-L,L-diaminopimelate deacetylase irreversible | H2O + N6-Acetyl-LL-2,6-diaminoheptanedioate -> LL-2,6-Diaminoheptanedioate + Acetate | cytosol | - | CN78_RS12840 | -
DAPDC: diaminopimelate decarboxylase | meso-2,6-Diaminoheptanedioate + H+ -> CO2 + L-lysine | cytosol | 4.1.1.20 | CN78_RS12085 | -
LYSDC: lysine decarboxylase | H+ + L-lysine -> 1,5-Diaminopentane + CO2 | cytosol | 4.1.1.18 | CN78_RS07180 | -